A KEGG organism pathway
Organism: Granulicella mallensis (Prokaryotes > Bacteria > Acidobacteriota > Granulicella)
The steps and any description are KEGG's general ones. This genome's genes are matched to them by orthology.

[Reactions]
- Catechol => 2-Hydroxymuconate semialdehyde. Catechol + Oxygen <=> 2-Hydroxymuconate semialdehyde (R00816, EC 1.13.11.2). Catalysed by catechol 2,3-dioxygenase: AciX8_0797.
- 4-Methylcatechol => 2-Hydroxy-5-methyl-cis,cis-muconic semialdehyde. 4-Methylcatechol + Oxygen <=> 2-Hydroxy-5-methyl-cis,cis-muconic semialdehyde (R05295, EC 1.13.11.2). Catalysed by catechol 2,3-dioxygenase: AciX8_0797.
- 2,3-Dihydroxytoluene => 2-Hydroxy-6-keto-2,4-heptadienoate. 2,3-Dihydroxytoluene + Oxygen <=> 2-Hydroxy-6-keto-2,4-heptadienoate (R04089, EC 1.13.11.2). Catalysed by catechol 2,3-dioxygenase: AciX8_0797.
- Phenol => 4-Hydroxybenzoate. 4-Hydroxybenzoate <=> Phenol + CO2 (R01238, EC 4.1.1.61). Catalysed by flavin prenyltransferase: AciX8_3353.
- 6-Hydroxyhexanoic acid => Adipate semialdehyde. 6-Hydroxyhexanoic acid + NADP+ <=> Adipate semialdehyde + NADPH + H+ (R05231, EC 1.1.1.2). Catalysed by alcohol dehydrogenase (NADP+): AciX8_0360.
- 3-Vinylcatechol => 2-Hydroxy-6-oxoocta-2,4,7-trienoate. 3-Vinylcatechol + Oxygen <=> 2-Hydroxy-6-oxoocta-2,4,7-trienoate (R05404, EC 1.13.11.2). Catalysed by catechol 2,3-dioxygenase: AciX8_0797.
- 1-Hydroxymethylnaphthalene => 1-Naphthaldehyde. 1-Hydroxymethylnaphthalene + NAD+ <=> 1-Naphthaldehyde + NADH + H+ (R06917, EC 1.1.1.1). Catalysed by alcohol dehydrogenase, propanol-preferring: AciX8_2812.
- (2-Naphthyl)methanol => 2-Naphthaldehyde. (2-Naphthyl)methanol + NAD+ <=> 2-Naphthaldehyde + NADH + H+ (R06927, EC 1.1.1.1). Catalysed by alcohol dehydrogenase, propanol-preferring: AciX8_2812.

The pathway described above: Degradation of aromatic compounds - Granulicella mallensis
KEGG pathway gma01220
Class: Pathway map
